AGORA2 Helicobacter bilis ATCC 43879: ROS detoxification
Organism: Helicobacter bilis ATCC 43879
3 reactions and 4 genes.
Reactions are grouped by the subsystem they have in other AGORA2 strains.

1. Superoxide Dismutase, EC 1.15.1.1
   2 H+ + 2 superoxide => Hydrogen peroxide + O2  (cytoplasm)
   Genes: 613026.4.peg.877
   KEGG R00275; MetaNetX MNXR104498

2. hydrogen peroxide reductase (thioredoxin), EC 1.11.1.7
   Hydrogen peroxide + Reduced thioredoxin => 2 H2O + Oxidized thioredoxin  (cytoplasm)
   Genes: 613026.4.peg.156 or 613026.4.peg.926
   MetaNetX MNXR84323

3. Hydrogen-Peroxide:Hydrogen-Peroxide Oxidoreductase Ec:1.11.1.6
   2 Hydrogen peroxide => 2 H2O + O2  (cytoplasm)
   Genes: 613026.4.peg.1437
   MetaNetX MNXR1045

Genes: 613026.4.peg.877, 613026.4.peg.156, 613026.4.peg.926, 613026.4.peg.1437